One subsystem of PaH2_transposed_filled_constrained (YahyaFarooqi/AntiGEM), a genome-scale metabolic model of Bacillus subtilis subsp. subtilis str. 168: 5 reactions and 4 genes.
The model file names no subsystems; reactions are grouped by the subsystem or pathway that their identifiers have in BiGG, VMH, KEGG or MetaCyc, so a group may be only a fragment of its pathway.

reaction | equation | compartment | EC | gene rule | PMID
Glycerol kinase | ATP + Glycerol -> ADP + Glycerol 3-phosphate + H+ | cytosol | 2.7.1.30 | glpK | -
Deoxyribose-phosphate aldolase | Acetaldehyde + Glyceraldehyde 3-phosphate -> 2-Deoxy-D-ribose 5-phosphate | cytosol | 4.1.2.4 | deoC | -
Phosphopentomutase 2 (deoxyribose) | 2-Deoxy-D-ribose 5-phosphate -> 2-Deoxy-D-ribose 1-phosphate | cytosol | 5.4.2.7 | deoB | -
Phosphopentomutase | Alpha-D-Ribose 5-phosphate -> Alpha-D-Ribose 1-phosphate | cytosol | 5.4.2.7, 5.4.2.2 | deoB | -
Phosphoglucomutase | D-Glucose 6-phosphate -> D-Glucose 1-phosphate | cytosol | 5.4.2.2, 5.4.2.8, 5.4.2.5 | glmM | -

Genes: glpK, deoC, deoB, glmM

Subsystem: Alternate Carbon Metabolism